One subsystem of MegaModel for ASV00004;seqs=6473178;samples=1764 from 2 members (ModelSEED/MicrobiomeNotebooks), a genome-scale metabolic model of an organism or community that the file does not name: 7 reactions and 6 genes.
The model file names no subsystems; reactions are grouped by the subsystem or pathway that their identifiers have in BiGG, VMH, KEGG or MetaCyc, so a group may be only a fragment of its pathway.

1. homoserine O-succinyltransferase, EC 2.3.1.46
   Succinyl-CoA + L-homoserine -> O-Succinyl-L-homoserine + CoA  (cytosol)
   Genes: C0L91_RS00940

2. S-ribosylhomocysteine cleavage enzyme, EC 4.4.1.21
   S-Ribosyl-L-homocysteine -> 4,5-dihydroxy-2,3-pentanedione + L-homocysteine  (cytosol)
   Genes: C0L91_RS04195

3. Cystathionine Beta-Synthase, EC 4.2.1.22
   L-homocysteine + L-serine -> L-cystathionine + H2O  (cytosol)
   Genes: C0L91_RS06700

4. Cystathionine G-Lyase, EC 4.4.1.1
   L-cystathionine + H2O -> 2-Oxobutanoate + L-cysteine + Ammonium  (cytosol)
   Genes: C0L91_RS06695

5. homocysteine S-methyltransferase, EC 2.1.1.10
   S-Adenosyl-L-methionine + L-homocysteine -> S-Adenosyl-L-homocysteine + H+ + L-methionine  (cytosol)
   Genes: C0L91_RS06755

6. Methionine Adenosyltransferase, EC 2.5.1.6
   ATP + H2O + L-methionine -> S-Adenosyl-L-methionine + phosphate + Diphosphate  (cytosol)
   Genes: C0L91_RS06350

7. Homocysteine Methyltransferase, EC 2.1.1.10
   S-Methyl-L-methionine + L-homocysteine -> H+ + 2 L-methionine  (cytosol)
   Genes: C0L91_RS06755

Genes: C0L91_RS06695, C0L91_RS06700, C0L91_RS06755, C0L91_RS00940, C0L91_RS06350, C0L91_RS04195

Subsystem: Methionine Metabolism